Pathway: Cyanoamino acid metabolism - Acinetobacter baumannii AB031
KEGG pathway abaa00460
Organism: Acinetobacter baumannii AB031 (Prokaryotes > Bacteria > other Gammaproteobacteria > Acinetobacter)
The steps and any description are KEGG's general ones. This genome's genes are matched to them by orthology.
Class: Metabolism > Metabolism of other amino acids

Reactions:
L-Asparagine => L-Aspartate. L-Asparagine + H2O <=> L-Aspartate + Ammonia (R00485, EC 3.5.1.1). Catalysed by L-asparaginase: IX88_04415.
3-Cyano-L-alanine => gamma-Glutamyl-beta-cyanoalanine. 3-Cyano-L-alanine + L-Glutamate <=> gamma-Glutamyl-beta-cyanoalanine + H2O (R03970, EC 2.3.2.2). Catalysed by gamma-glutamyltranspeptidase / glutathione hydrolase: IX88_06530.
3-Aminopropiononitrile => gamma-Glutamyl-beta-aminopropiononitrile. 3-Aminopropiononitrile + L-Glutamate <=> gamma-Glutamyl-beta-aminopropiononitrile + H2O (R03971, EC 2.3.2.2). Catalysed by gamma-glutamyltranspeptidase / glutathione hydrolase: IX88_06530.
Glycine <=> L-Serine. 5,10-Methylenetetrahydrofolate + Glycine + H2O <=> Tetrahydrofolate + L-Serine (R00945, EC 2.1.2.1). Catalysed by glycine hydroxymethyltransferase: glyA (IX88_14520).
